Murein Recycling in an organism or community that the file does not name
Subsystem of NA (lgerlin/xfas-metabolic-model), a genome-scale metabolic model of an organism or community that the file does not name. It holds 26 reactions and 18 genes.
The model file names no subsystems; reactions are grouped by the subsystem or pathway that their identifiers have in BiGG, VMH, KEGG or MetaCyc, so a group may be only a fragment of its pathway.

reaction | equation | compartment | EC | gene rule | PMID
Murein D,D-endopeptidase (murein4px4px4p) (periplasm) | three disacharide linked murein units tetrapeptide crosslinked tetrapeptide A2pm D ala tetrapeptide corsslinked tetrapeptide A2pm D ala middle of chain + H2O -> three disacharide linked murein units tetrapeptide crosslinked tetrapeptide A2pm D ala one uncrosslinked tetrapaptide middle of chain | periplasm | - | XFCFBP8418_018620 | -
Murein lytic transglycosylase (murein4px4p4p) (periplasm) | three disacharide linked murein units tetrapeptide crosslinked tetrapeptide A2pm D ala one uncrosslinked tetrapaptide middle of chain -> two disacharide linked murein units tetrapeptide corsslinked tetrapeptide A2pm D ala middle of chain + N Acetyl D glucosamine anhydrous N Acetylmuramyl tetrapeptide | periplasm | - | (XFCFBP8418_019770) or (XFCFBP8418_003940) | -
N-Acetyl-D-glucosamine(anhydrous)N-Acetylmuramyl-tetrapeptide amidase (periplasm) | H2O + N Acetyl D glucosamine anhydrous N Acetylmuramyl tetrapeptide -> L alanine D glutamate meso 2 6 diaminoheptanedioate D alanine + N Acetyl D glucosamine anhydrous N Acetylmuramic acid | periplasm | - | XFCFBP8418_011590 | -
Tetrapeptide L,D-carboxypeptidase (periplasm) | H2O + L alanine D glutamate meso 2 6 diaminoheptanedioate D alanine -> L alanine D glutamate meso 2 6 diaminoheptanedioate + D_Alanine | periplasm | - | XFCFBP8418_006050 | -
Tripeptide (LalaDgluMdap) transport via ABC system (periplasm) | L alanine D glutamate meso 2 6 diaminoheptanedioate [periplasm] + ATP [cytosol] + H2O [cytosol] -> proton H [cytosol] + ADP [cytosol] + L alanine D glutamate meso 2 6 diaminoheptanedioate [cytosol] + Phosphate [cytosol] | several | - | (XFCFBP8418_010500) or (XFCFBP8418_019450) or (XFCFBP8418_004070) or (XFCFBP8418_024670) or (XFCFBP8418_024570) or (XFCFBP8418_007680) or (XFCFBP8418_013240) or (XFCFBP8418_022120) or (XFCFBP8418_004550) | -
UDP-N-acetylmuramate:L-alanyl-gamma-D-glutamyl-meso-diaminopimelate ligase | UDP N acetylmuramate + ATP + L alanine D glutamate meso 2 6 diaminoheptanedioate -> UDP N acetylmuramoyl L alanyl D gamma glutamyl meso 2 6 diaminopimelate + ADP + proton H + Phosphate | cytosol | - | XFCFBP8418_026060 | -
Tetrapeptide (LalaDgluMdapDala) transport via ABC system (periplasm) | ATP [cytosol] + H2O [cytosol] + L alanine D glutamate meso 2 6 diaminoheptanedioate D alanine [periplasm] -> ADP [cytosol] + proton H [cytosol] + Phosphate [cytosol] + L alanine D glutamate meso 2 6 diaminoheptanedioate D alanine [cytosol] | several | - | (XFCFBP8418_010500) or (XFCFBP8418_019450) or (XFCFBP8418_004070) or (XFCFBP8418_024670) or (XFCFBP8418_024570) or (XFCFBP8418_007680) or (XFCFBP8418_013240) or (XFCFBP8418_022120) or (XFCFBP8418_004550) | -
UDP-N-acetylmuramate:L-alanyl-gamma-D-glutamyl-meso-diaminopimelate-D-alanine ligase | ATP + UDP N acetylmuramate + L alanine D glutamate meso 2 6 diaminoheptanedioate D alanine -> proton H + UDP N acetylmuramoyl L alanyl D gamma glutamyl meso 2 6 diaminopimelate D alanine + ADP + Phosphate | cytosol | - | XFCFBP8418_026060 | -
UDP-N-acetylmuramoyl-L-alanyl-D-gamma-glutamyl-meso-2,6-diaminopimelate-D-alanine L,D-carboxypeptidase | UDP N acetylmuramoyl L alanyl D gamma glutamyl meso 2 6 diaminopimelate D alanine + H2O -> D_Alanine + UDP N acetylmuramoyl L alanyl D gamma glutamyl meso 2 6 diaminopimelate | cytosol | - | XFCFBP8418_006050 | -
GlcNAc-anhMurNAc transport in via proton symport (periplasm) | proton H [periplasm] + N Acetyl D glucosamine anhydrous N Acetylmuramic acid [periplasm] -> proton H [cytosol] + N Acetyl D glucosamine anhydrous N Acetylmuramic acid [cytosol] | several | - | XFCFBP8418_015550 | -
N-Acetyl-D-glucosamine(anhydrous)N-Acetylmuramyl beta -1,4-N-acetylglucosaminidase | N Acetyl D glucosamine anhydrous N Acetylmuramic acid + H2O -> N Acetyl D glucosamine + 1 6 anhydrous N Acetylmuramate | cytosol | - | XFCFBP8418_021350 | -
1,6-anhydrous-N-Acetylmuramate kinase | ATP + H2O + 1 6 anhydrous N Acetylmuramate -> proton H + N acetylmuramate 6 phosphate + ADP | cytosol | - | XFCFBP8418_015560 | -
N-Acetyl-D-glucosamine(anhydrous)N-Acetylmuramyl-tetrapeptide L,D-carboxypeptidase (periplasmic) | N Acetyl D glucosamine anhydrous N Acetylmuramyl tetrapeptide + H2O -> N Acetyl D glucosamine anhydrous N Acetylmuramyl tripeptide + D_Alanine | periplasm | - | XFCFBP8418_006050 | -
N-Acetyl-D-glucosamine(anhydrous)N-Acetylmuramyl-tripeptide amidase (periplasm) | H2O + N Acetyl D glucosamine anhydrous N Acetylmuramyl tripeptide -> N Acetyl D glucosamine anhydrous N Acetylmuramic acid + L alanine D glutamate meso 2 6 diaminoheptanedioate | periplasm | - | XFCFBP8418_011590 | -
GlcNAc-anhMurNAc tripeptide transport in via proton symport (periplasm) | N Acetyl D glucosamine anhydrous N Acetylmuramyl tripeptide [periplasm] + proton H [periplasm] -> proton H [cytosol] + N Acetyl D glucosamine anhydrous N Acetylmuramyl tripeptide [cytosol] | several | - | XFCFBP8418_015550 | -
N-Acetyl-D-glucosamine(anhydrous)N-Acetylmuramyl-tripeptide beta -1,4-N-acetylglucosaminidase | N Acetyl D glucosamine anhydrous N Acetylmuramyl tripeptide + H2O -> 1 6 anhydrous N Acetylmuramyl tripeptide + N Acetyl D glucosamine | cytosol | - | XFCFBP8418_021350 | -
GlcNAc-anhMurNAc tetrapeptide transport in via proton symport (periplasm) | proton H [periplasm] + N Acetyl D glucosamine anhydrous N Acetylmuramyl tetrapeptide [periplasm] -> proton H [cytosol] + N Acetyl D glucosamine anhydrous N Acetylmuramyl tetrapeptide [cytosol] | several | - | XFCFBP8418_015550 | -
N-Acetyl-D-glucosamine(anhydrous)N-Acetylmuramyl-tetrapeptide beta -1,4-N-acetylglucosaminidase | N Acetyl D glucosamine anhydrous N Acetylmuramyl tetrapeptide + H2O -> N Acetyl D glucosamine + 1 6 anhydrous N Acetylmuramyl tetrapeptide | cytosol | - | XFCFBP8418_021350 | -
Murein D,D-endopeptidase (murein4px4p) (periplasm) | two disacharide linked murein units tetrapeptide corsslinked tetrapeptide A2pm D ala middle of chain + H2O -> two linked disacharide tetrapeptide murein units uncrosslinked middle of chain | periplasm | - | XFCFBP8418_018620 | -
Murein lytic transglycosylase (murein4p4p) (periplasm) | two linked disacharide tetrapeptide murein units uncrosslinked middle of chain -> 2 N Acetyl D glucosamine anhydrous N Acetylmuramyl tetrapeptide | periplasm | - | (XFCFBP8418_019770) or (XFCFBP8418_003940) | -
Murein L,D-endopeptidase (murein3px3p) (periplasm) | H2O + two disacharide linked murein units tripeptide crosslinked tripeptide A2pm A2pm middle of chain -> two linked disacharide tripeptide murein units uncrosslinked middle of chain | periplasm | - | XFCFBP8418_018620 | -
Murein lytic transglycosylase (murein3p3p) (periplasm) | two linked disacharide tripeptide murein units uncrosslinked middle of chain -> 2 N Acetyl D glucosamine anhydrous N Acetylmuramyl tripeptide | periplasm | - | (XFCFBP8418_019770) or (XFCFBP8418_003940) | -
Murein D,D-endopeptidase (murein3px4p) (periplasm) | H2O + two disacharide linked murein units tripeptide crosslinked tetrapeptide A2pm D ala middle of chain -> two linked disacharide tetrapeptide and tripeptide murein units uncrosslinked middle of chain | periplasm | - | XFCFBP8418_018620 | -
Murein lytic transglycosylase (murein4p3p) (periplasm) | two linked disacharide tetrapeptide and tripeptide murein units uncrosslinked middle of chain -> N Acetyl D glucosamine anhydrous N Acetylmuramyl tripeptide + N Acetyl D glucosamine anhydrous N Acetylmuramyl tetrapeptide | periplasm | - | (XFCFBP8418_019770) or (XFCFBP8418_003940) | -
Murein D,D-endopeptidase (murein5px4p) (periplasm) | H2O + two disacharide linked murein units pentapeptide crosslinked tetrapeptide A2pm D ala middle of chain -> two linked disacharide pentapeptide and tetrapeptide murein units uncrosslinked middle of chain | periplasm | - | XFCFBP8418_018620 | -
Murein L,D-endopeptidase (murein5px3p) (periplasm) | two disacharide linked murein units pentapeptide corsslinked tripeptide A2pm A2pm middle of chain + H2O -> two linked disacharide pentapeptide and tripeptide murein units uncrosslinked middle of chain | periplasm | - | XFCFBP8418_018620 | -